A KEGG organism pathway
Organism: Afipia carboxidovorans OM5 (Mississippi) (Prokaryotes > Bacteria > Alphaproteobacteria > Afipia)
The steps and any description are KEGG's general ones. This genome's genes are matched to them by orthology.

[Reaction sequence 1 (genes listed for only part of it)]
1. GTP => 2,5-Diamino-6-(5-phospho-D-ribosylamino)pyrimidin-4(3H)-one. GTP + 4 H2O <=> Formate + 2,5-Diamino-6-(5-phospho-D-ribosylamino)pyrimidin-4(3H)-one + 2 Orthophosphate (R00425, EC 3.5.4.25). Catalysed by 3,4-dihydroxy 2-butanone 4-phosphate synthase / GTP cyclohydrolase II: ribBA (OCAR_6921).
2. 2,5-Diamino-6-(5-phospho-D-ribosylamino)pyrimidin-4(3H)-one => 5-Amino-6-(5'-phosphoribosylamino)uracil. 2,5-Diamino-6-(5-phospho-D-ribosylamino)pyrimidin-4(3H)-one + H2O <=> 5-Amino-6-(5'-phosphoribosylamino)uracil + Ammonia (R03459, EC 3.5.4.26). Catalysed by diaminohydroxyphosphoribosylaminopyrimidine deaminase / 5-amino-6-(5-phosphoribosylamino)uracil reductase: ribD (OCAR_5862).
3. 5-Amino-6-(5'-phosphoribosylamino)uracil => 5-Amino-6-(5'-phospho-D-ribitylamino)uracil. 5-Amino-6-(5'-phospho-D-ribitylamino)uracil + NADP+ <=> 5-Amino-6-(5'-phosphoribosylamino)uracil + NADPH + H+ (R03458, EC 1.1.1.193). Catalysed by diaminohydroxyphosphoribosylaminopyrimidine deaminase / 5-amino-6-(5-phosphoribosylamino)uracil reductase: ribD.
4. 5-Amino-6-(5'-phospho-D-ribitylamino)uracil => 5-Amino-6-(1-D-ribitylamino)uracil. Reaction R07280. No gene is listed for this step.
5. New starting compound: D-Ribulose 5-phosphate => L-3,4-Dihydroxybutan-2-one 4-phosphate. D-Ribulose 5-phosphate <=> L-3,4-Dihydroxybutan-2-one 4-phosphate + Formate (R07281, EC 4.1.99.12). Catalysed by 3,4-dihydroxy 2-butanone 4-phosphate synthase / GTP cyclohydrolase II: ribBA.
6. 5-Amino-6-(1-D-ribitylamino)uracil + L-3,4-Dihydroxybutan-2-one 4-phosphate => 6,7-Dimethyl-8-(D-ribityl)lumazine. 5-Amino-6-(1-D-ribitylamino)uracil + L-3,4-Dihydroxybutan-2-one 4-phosphate <=> 6,7-Dimethyl-8-(D-ribityl)lumazine + 2 H2O + Orthophosphate (R04457, EC 2.5.1.78). Catalysed by 6,7-dimethyl-8-ribityllumazine synthase: ribH (OCAR_5864).
7. 6,7-Dimethyl-8-(D-ribityl)lumazine => Riboflavin. 2 6,7-Dimethyl-8-(D-ribityl)lumazine <=> Riboflavin + 5-Amino-6-(1-D-ribitylamino)uracil (R00066, EC 2.5.1.9). Catalysed by riboflavin synthase: ribE (OCAR_5863).
8. Riboflavin => FMN. ATP + Riboflavin <=> ADP + FMN (R00549, EC 2.7.1.26). Catalysed by riboflavin kinase / FMN adenylyltransferase: ribF (OCAR_7232).
9. FMN => FAD. ATP + FMN <=> Diphosphate + FAD (R00161, EC 2.7.7.2). Catalysed by riboflavin kinase / FMN adenylyltransferase: ribF.

[Further reactions]
Dimethylallyl phosphate + Reduced FMN => Prenylated FMNH2. Dimethylallyl phosphate + Reduced FMN <=> Prenylated FMNH2 + Orthophosphate (R11225, EC 2.5.1.129). Catalysed by flavin prenyltransferase: OCAR_6029.

Name of this pathway: Riboflavin metabolism - Afipia carboxidovorans OM5 (Mississippi)
KEGG pathway oca00740
Class: Metabolism > Metabolism of cofactors and vitamins
